Biotin metabolism - Pasteurella multocida subsp. multocida Pm70
KEGG pathway pmu00780
Organism: Pasteurella multocida subsp. multocida Pm70 (Prokaryotes > Bacteria > other Gammaproteobacteria > Pasteurella)
Projected from a reference pathway through KEGG orthologs, so not all of it need apply to this organism.
Class: Metabolism > Metabolism of cofactors and vitamins

[Pimeloyl-ACP biosynthesis, BioC-BioH pathway, malonyl-ACP => pimeloyl-ACP (module M00572, complete in this genome)]
1) Malonyl-[acyl-carrier protein] => Malonyl-[acp] methyl ester. S-Adenosyl-L-methionine + Malonyl-[acyl-carrier protein] <=> S-Adenosyl-L-homocysteine + Malonyl-[acp] methyl ester (R09543, EC 2.1.1.197). Catalysed by malonyl-CoA O-methyltransferase: bioC (PM1903).
2) Malonyl-[acp] methyl ester => 3-Ketoglutaryl-[acp] methyl ester. Malonyl-[acp] methyl ester + Malonyl-[acyl-carrier protein] <=> 3-Ketoglutaryl-[acp] methyl ester + CO2 + Acyl-carrier protein (R10115, EC 2.3.1.41). Catalysed by 3-oxoacyl-[acyl-carrier-protein] synthase I: fabB (PM0339).
3) 3-Ketoglutaryl-[acp] methyl ester => 3-Hydroxyglutaryl-[acp] methyl ester. 3-Ketoglutaryl-[acp] methyl ester + NADPH + H+ <=> 3-Hydroxyglutaryl-[acp] methyl ester + NADP+ (R10116, EC 1.1.1.100). Catalysed by 3-oxoacyl-[acyl-carrier protein] reductase: fabG (PM1916).
4) 3-Hydroxyglutaryl-[acp] methyl ester => Enoylglutaryl-[acp] methyl ester. 3-Hydroxyglutaryl-[acp] methyl ester <=> Enoylglutaryl-[acp] methyl ester + H2O (R10117, EC 4.2.1.59). Catalysed by 3-hydroxyacyl-[acyl-carrier-protein] dehydratase: fabZ (PM1995).
5) Enoylglutaryl-[acp] methyl ester => Glutaryl-[acp] methyl ester. Enoylglutaryl-[acp] methyl ester + NADPH + H+ <=> Glutaryl-[acp] methyl ester + NADP+ (R10118, EC 1.3.1.10). Catalysed by enoyl-[acyl-carrier protein] reductase I: fabI (PM0182).
6) Glutaryl-[acp] methyl ester => 3-Ketopimeloyl-[acp] methyl ester. Glutaryl-[acp] methyl ester + Malonyl-[acyl-carrier protein] <=> 3-Ketopimeloyl-[acp] methyl ester + CO2 + Acyl-carrier protein (R10119, EC 2.3.1.41). Catalysed by 3-oxoacyl-[acyl-carrier-protein] synthase I: fabB.
7) 3-Ketopimeloyl-[acp] methyl ester => 3-Hydroxypimeloyl-[acp] methyl ester. 3-Ketopimeloyl-[acp] methyl ester + NADPH + H+ <=> 3-Hydroxypimeloyl-[acp] methyl ester + NADP+ (R10120, EC 1.1.1.100). Catalysed by 3-oxoacyl-[acyl-carrier protein] reductase: fabG.
8) 3-Hydroxypimeloyl-[acp] methyl ester => Enoylpimeloyl-[acp] methyl ester. 3-Hydroxypimeloyl-[acp] methyl ester <=> Enoylpimeloyl-[acp] methyl ester + H2O (R10121, EC 4.2.1.59). Catalysed by 3-hydroxyacyl-[acyl-carrier-protein] dehydratase: fabZ.
9) Enoylpimeloyl-[acp] methyl ester => Pimeloyl-[acyl-carrier protein] methyl ester. Enoylpimeloyl-[acp] methyl ester + NADPH + H+ <=> Pimeloyl-[acyl-carrier protein] methyl ester + NADP+ (R10122, EC 1.3.1.10). Catalysed by enoyl-[acyl-carrier protein] reductase I: fabI.
10) Pimeloyl-[acyl-carrier protein] methyl ester => Pimeloyl-[acyl-carrier protein]. Pimeloyl-[acyl-carrier protein] methyl ester + H2O <=> Pimeloyl-[acyl-carrier protein] + Methanol (R09725, EC 3.1.1.85). Catalysed by pimeloyl-[acyl-carrier protein] methyl ester esterase: PM1902.

[Biotin biosynthesis, pimeloyl-ACP/CoA => biotin (module M00123, complete in this genome)]
1) Pimeloyl-[acyl-carrier protein] => 8-Amino-7-oxononanoate. Pimeloyl-[acyl-carrier protein] + L-Alanine <=> 8-Amino-7-oxononanoate + Acyl-carrier protein + CO2 (R10124, EC 2.3.1.47). Catalysed by 8-amino-7-oxononanoate synthase: bioF (PM1901).
2) New starting compound: Pimeloyl-CoA => 8-Amino-7-oxononanoate. Pimeloyl-CoA + L-Alanine <=> 8-Amino-7-oxononanoate + CoA + CO2 (R03210, EC 2.3.1.47). Catalysed by 8-amino-7-oxononanoate synthase: bioF.
3) 8-Amino-7-oxononanoate => 7,8-Diaminononanoate. S-Adenosyl-L-methionine + 8-Amino-7-oxononanoate <=> S-Adenosyl-4-methylthio-2-oxobutanoate + 7,8-Diaminononanoate (R03231, EC 2.6.1.62). Catalysed by adenosylmethionine---8-amino-7-oxononanoate aminotransferase: bioA (PM1900).
4) 7,8-Diaminononanoate => Dethiobiotin. ATP + 7,8-Diaminononanoate + CO2 <=> ADP + Orthophosphate + Dethiobiotin (R03182, EC 6.3.3.3). Catalysed by dethiobiotin synthetase: bioD1 (PM0641), bioD2 (PM1904).
5) Dethiobiotin => Biotin. Dethiobiotin + Sulfur donor + 2 S-Adenosyl-L-methionine + 2 e- + 2 H+ <=> Biotin + 2 L-Methionine + 2 5'-Deoxyadenosine (R01078, EC 2.8.1.6). Catalysed by biotin synthase: bioB (PM0379).

[Further reactions]
* 8-Amino-7-(carboxyamino)nonanoate => Dethiobiotin. 8-Amino-7-(carboxyamino)nonanoate + ATP <=> Dethiobiotin + ADP + Orthophosphate (R12934, EC 6.3.3.3). Catalysed by dethiobiotin synthetase: bioD1, bioD2.
* Biotin => Biotinyl-5'-AMP. ATP + Biotin <=> Diphosphate + Biotinyl-5'-AMP (R01074, EC 6.3.4.15). Catalysed by BirA family transcriptional regulator, biotin operon repressor / biotin---[acetyl-CoA-carboxylase] ligase: birA (PM0296).
* Biotinyl-5'-AMP => Holo-[carboxylase]. Biotinyl-5'-AMP + Apo-[carboxylase] <=> AMP + Holo-[carboxylase] (R05145, EC 6.3.4.15). Catalysed by BirA family transcriptional regulator, biotin operon repressor / biotin---[acetyl-CoA-carboxylase] ligase: birA.

[Modules complete in this genome]
* Biotin biosynthesis, pimeloyl-ACP/CoA => biotin (M00123)
* Pimeloyl-ACP biosynthesis, BioC-BioH pathway, malonyl-ACP => pimeloyl-ACP (M00572)
